One subsystem of Model Exported from COBRA Toolbox (emilpaulitz/PCM), a genome-scale metabolic model of an organism or community that the file does not name: 4 reactions.

- Adenosine 5-monophosphate + 2 H+, proton + Dimethylallyl_diphosphate -> Diphosphate, Pyrophosphate + N6-Prenyladenosine 5'-phosphate in the chloroplast. 2-isopentenyl-diphosphate:AMP delta2-isopentenyltransferase (EC 2.5.1.27), no gene assigned.
- O2, oxygen + H+, proton + [Reduced NADPH---hemoprotein reductase] + N6-Prenyladenosine 5'-phosphate <-> H2O, water + [Oxidized NADPH---hemoprotein reductase] + trans-Zeatin riboside monophosphate in the chloroplast. isopentenyladenosine-5'-monophosphate,NADPH---hemoprotein reductase:oxygen oxidoreductase (trans-zeatin-riboside-monophosphate-forming) (EC 1.14.13.-), no gene assigned.
- H2O, water + trans-Zeatin riboside monophosphate <-> Orthophosphate + 2 H+, proton + trans-Zeatin riboside in the chloroplast. trans-Zeatin riboside monophosphate dephosphorylation, no gene assigned.
- trans-Zeatin riboside [chloroplast] -> trans-Zeatin riboside [cytosol]. trans-zeatin riboside transporter, precursor for zeatin/cytokininin production, no gene assigned.

Subsystem: cytokinin biosynthesis